Brassinosteroid biosynthesis in an organism or community that the file does not name
Subsystem of kegg_model (ArnaudBelcour/kegg2bipartitegraph), a genome-scale metabolic model of an organism or community that the file does not name. It holds 41 reactions and 12 genes.

1. campesterol,NADPH---hemoprotein reductase:oxygen 22S-oxidoreductase (hydroxylating) (R07445)
   Campesterol + Oxygen + [Reduced NADPH---hemoprotein reductase] → 22alpha-Hydroxy-campesterol + [Oxidized NADPH---hemoprotein reductase] + H2O  (cytosol)
   Genes: K09587 or K12639

2. 22alpha-hydroxy-campesterol,[reduced NADPH---hemoprotein reductase]:oxygen oxidoreductase (C-23-hydroxylating) (R07786)
   22alpha-Hydroxy-campesterol + [Reduced NADPH---hemoprotein reductase] + Oxygen → (22R,23R)-22,23-Dihydroxycampesterol + [Oxidized NADPH---hemoprotein reductase] + H2O  (cytosol)
   Genes: K12637 or K12638

3. R07789
   (22R,23R)-22,23-Dihydroxycampesterol → (22R,23R)-22,23-Dihydroxy-campest-4-en-3-one  (cytosol)

4. R07790
   (22R,23R)-22,23-Dihydroxy-campest-4-en-3-one → 3-Dehydro-6-deoxoteasterone  (cytosol)

5. 3-dehydro-6-deoxoteasterone,NADPH---hemoprotein reductase:oxygen oxidoreductase (3-dehydroteasterone-forming) (R07457)
   3-Dehydro-6-deoxoteasterone + 2 Oxygen + 2 [Reduced NADPH---hemoprotein reductase] → 3-Dehydroteasterone + 3 H2O + 2 [Oxidized NADPH---hemoprotein reductase]  (cytosol)
   Genes: K09590 or K12640

6. rxn07301 (R07469)
   3-Dehydroteasterone → Typhasterol  (cytosol)

7. typhasterol,NADPH---hemoprotein reductase:oxygen oxidoreductase (lactonizing, 7-oxatyphasterol-forming) (R08841)
   Typhasterol + [Reduced NADPH---hemoprotein reductase] + Oxygen → 7-Oxatyphasterol + [Oxidized NADPH---hemoprotein reductase] + 2 H2O  (cytosol)
   Genes: K12640

8. typhasterol,NADPH:oxygen oxidoreductase (2alpha-hydroxylating) (R07470)
   Typhasterol + NADPH + H+ + Oxygen → Castasterone + NADP+ + H2O  (cytosol)
   Genes: K20623

9. R09761
   Castasterone → 26-Hydroxycastasterone  (cytosol)
   Genes: K15639

10. castasterone,NADPH---hemoprotein reductase:oxygen oxidoreductase (lactonizing, brassinolide-forming) (R07471)
   Castasterone + [Reduced NADPH---hemoprotein reductase] + Oxygen → Brassinolide + [Oxidized NADPH---hemoprotein reductase] + 2 H2O  (cytosol)
   Genes: K12640 or K25959

11. R09762
   Brassinolide → 26-Hydroxybrassinolide  (cytosol)
   Genes: K15639

12. rxn07305 (R07473)
   3-Dehydro-6-deoxoteasterone → 6-Deoxotyphasterol  (cytosol)

13. 6-deoxotyphasterol,NADPH:oxygen oxidoreductase (2alpha-hydroxylating) (R07474)
   6-Deoxotyphasterol + NADPH + H+ + Oxygen → 6-Deoxocastasterone + NADP+ + H2O  (cytosol)
   Genes: K20623

14. 6-deoxocastasterone,NADPH---hemoprotein reductase:oxygen oxidoreductase (6alpha-hydroxylating) (R07450)
   6-Deoxocastasterone + Oxygen + [Reduced NADPH---hemoprotein reductase] → 6alpha-Hydroxycastasterone + H2O + [Oxidized NADPH---hemoprotein reductase]  (cytosol)
   Genes: K09590 or K12640 or K25959

15. 6alpha-hydroxy-castasterone,NADPH---hemoprotein reductase:oxygen 6-oxidoreductase (R07451)
   6alpha-Hydroxycastasterone + Oxygen + [Reduced NADPH---hemoprotein reductase] → Castasterone + 2 H2O + [Oxidized NADPH---hemoprotein reductase]  (cytosol)
   Genes: K09590 or K12640 or K25959

16. 6-deoxotyphasterol,NADPH---hemoprotein reductase:oxygen oxidoreductase (typhasterol-forming) (R07458)
   6-Deoxotyphasterol + 2 Oxygen + 2 [Reduced NADPH---hemoprotein reductase] → Typhasterol + 3 H2O + 2 [Oxidized NADPH---hemoprotein reductase]  (cytosol)
   Genes: K09590 or K12640

17. (22S)-22-hydroxycampesterol,[reduced NADPH-hemoprotein reductase]:oxygen 3-oxidoreductase (R07446)
   22alpha-Hydroxy-campesterol + [Reduced NADPH---hemoprotein reductase] + Oxygen → (22S)-22-Hydroxycampest-4-en-3-one + [Oxidized NADPH---hemoprotein reductase] + 2 H2O  (cytosol)
   Genes: K09588

18. 22alpha-hydroxy-5alpha-campestan-3-one:NADP+ delta4-oxidoreductase (R07447)
   (22S)-22-Hydroxycampest-4-en-3-one + NADPH + H+ → 22alpha-Hydroxy-5alpha-campestan-3-one + NADP+  (cytosol)
   Genes: K09591

19. 22alpha-hydroxy-5alpha-campestan-3-one,[reduced NADPH---hemoprotein reductase]:oxygen oxidoreductase (C-23-hydroxylating) (R07791)
   22alpha-Hydroxy-5alpha-campestan-3-one + [Reduced NADPH---hemoprotein reductase] + Oxygen → 3-Dehydro-6-deoxoteasterone + [Oxidized NADPH---hemoprotein reductase] + H2O  (cytosol)
   Genes: K12637 or K12638

20. R07788
   22alpha-Hydroxy-5alpha-campestan-3-one → 3-epi-6-Deoxocathasterone  (cytosol)

21. 3-epi-6-deoxocathasterone,[reduced NADPH---hemoprotein reductase]:oxygen oxidoreductase (C-23-hydroxylating) (R07792)
   3-epi-6-Deoxocathasterone + [Reduced NADPH---hemoprotein reductase] + Oxygen → 6-Deoxotyphasterol + [Oxidized NADPH---hemoprotein reductase] + H2O  (cytosol)
   Genes: K12637 or K12638

22. rxn07304 (R07472)
   22alpha-Hydroxy-5alpha-campestan-3-one → 6-Deoxocathasterone  (cytosol)

23. 6-deoxocathasterone:brassinosteroid C23alpha-hydroxylase (R07448)
   6-Deoxocathasterone + Oxygen → 6-Deoxoteasterone + H2O  (cytosol)
   Genes: K12637 or K12638

24. 6-deoxoteasterone:brassinosteroid C3-oxidoreductase (R07449)
   6-Deoxoteasterone → 3-Dehydro-6-deoxoteasterone  (cytosol)
   Genes: K09589

25. 6-deoxoteasterone,[reduced NADPH-hemoprotein reductase]:oxygen 3-oxidoreductase (R12965)
   6-Deoxoteasterone + [Reduced NADPH---hemoprotein reductase] + Oxygen → 3-Dehydro-6-deoxoteasterone + [Oxidized NADPH---hemoprotein reductase] + 2 H2O  (cytosol)
   Genes: K09588

26. 6-deoxoteasterone,NADPH---hemoprotein reductase:oxygen oxidoreductase (teasterone-forming) (R07455)
   6-Deoxoteasterone + 2 Oxygen + 2 [Reduced NADPH---hemoprotein reductase] → Teasterone + 3 H2O + 2 [Oxidized NADPH---hemoprotein reductase]  (cytosol)
   Genes: K09590 or K12640

27. teasterone:brassinosteroid C3-oxidoreductase (R07444)
   Teasterone → 3-Dehydroteasterone  (cytosol)
   Genes: K09589

28. teasterone,NADPH---hemoprotein reductase:oxygen oxidoreductase (lactonizing, 7-oxateasterone-forming) (R08840)
   Teasterone + [Reduced NADPH---hemoprotein reductase] + Oxygen → 7-Oxateasterone + [Oxidized NADPH---hemoprotein reductase] + 2 H2O  (cytosol)
   Genes: K12640

29. R08842
   7-Oxateasterone → 7-Oxatyphasterol  (cytosol)

30. 22alpha-hydroxy-campest-4-en-3-one,[reduced NADPH---hemoprotein reductase]:oxygen oxidoreductase (C-23-hydroxylating) (R07787)
   (22S)-22-Hydroxycampest-4-en-3-one + [Reduced NADPH---hemoprotein reductase] + Oxygen → (22R,23R)-22,23-Dihydroxy-campest-4-en-3-one + [Oxidized NADPH---hemoprotein reductase] + H2O  (cytosol)
   Genes: K12637 or K12638

31. delta5-3-ketosteroid isomerase (R07427)
   Campesterol → Campest-4-en-3beta-ol  (cytosol)

32. 3-beta-hydroxysteroid dehydrogenase (R07428)
   Campest-4-en-3beta-ol + NAD+ → Campest-4-en-3-one + NADH + H+  (cytosol)

33. campest-4-en-3-one,NADPH---hemoprotein reductase:oxygen 22S-oxidoreductase (hydroxylating) (R07452)
   Campest-4-en-3-one + Oxygen + [Reduced NADPH---hemoprotein reductase] → (22S)-22-Hydroxycampest-4-en-3-one + [Oxidized NADPH---hemoprotein reductase] + H2O  (cytosol)
   Genes: K09587 or K12639

34. 5alpha-campestan-3-one:NADP+ delta4-oxidoreductase (R07429)
   Campest-4-en-3-one + NADPH + H+ → 5alpha-Campestan-3-one + NADP+  (cytosol)
   Genes: K09591

35. 5alpha-campestan-3-one,NADPH---hemoprotein reductase:oxygen 22S-oxidoreductase (hydroxylating) (R07453)
   5alpha-Campestan-3-one + Oxygen + [Reduced NADPH---hemoprotein reductase] → 22alpha-Hydroxy-5alpha-campestan-3-one + [Oxidized NADPH---hemoprotein reductase] + H2O  (cytosol)
   Genes: K09587 or K12639

36. rxn07298 (R07466)
   5alpha-Campestan-3-one → Campestanol  (cytosol)

37. rxn07299 (R07467)
   Campestanol + Oxygen + Reduced acceptor → 6alpha-Hydroxycampestanol + H2O + Acceptor  (cytosol)

38. rxn07300 (R07468)
   6alpha-Hydroxycampestanol → 6-Oxocampestanol  (cytosol)

39. 6-oxocampestanol,NADPH:brassinosteroid C22alpha-hydroxylase (R07430)
   6-Oxocampestanol + Oxygen + NADPH → Cathasterone + NADP+ + H2O  (cytosol)
   Genes: K09587

40. 6-deoxo-cathasterone:brassinosteroid C23alpha-hydroxylase (R07431)
   Cathasterone + Oxygen + Reduced acceptor → Teasterone + H2O + Acceptor  (cytosol)
   Genes: K12637 or K12638

41. campestanol,NADPH---hemoprotein reductase:oxygen 22S-oxidoreductase (hydroxylating) (R07454)
   Campestanol + Oxygen + [Reduced NADPH---hemoprotein reductase] → 6-Deoxocathasterone + [Oxidized NADPH---hemoprotein reductase] + H2O  (cytosol)
   Genes: K09587 or K12639